One subsystem of SRR9220488.asm1 (Gibbons-Lab/2021_microbiome_course_data), a genome-scale metabolic model of an organism or community that the file does not name: 22 reactions and 11 genes.
The model file names no subsystems; reactions are grouped by the subsystem or pathway that their identifiers have in BiGG, VMH, KEGG or MetaCyc, so a group may be only a fragment of its pathway.

1. DATP:uridine 5'-phosphotransferase, EC 2.7.1.48
   DATP + Uridine → DADP + H+ + UMP  (cytosol)
   Genes: k141_76_8

2. DCMP deaminase, EC 3.5.4.12
   DCMP + H2O + H+ → DUMP + Ammonium  (cytosol)
   Genes: k141_493_9 or k141_625_12

3. DCTP deaminase, EC 3.5.4.13
   CTP + H2O + H+ → Ammonium + UTP  (cytosol)
   Genes: k141_475_7

4. RNTR4_2
   Reduced FMN + UTP → DUTP + FMN C17H19N4O9P + H2O  (cytosol)
   Genes: k141_467_28

5. DUTP:cytidine 5'-phosphotransferase, EC 2.7.1.48
   Cytidine + DUTP ⇌ CMP + DUDP + H+  (cytosol)
   Genes: k141_76_8

6. DUTP:uridine 5'-phosphotransferase, EC 2.7.1.48
   DUTP + Uridine → DUDP + H+ + UMP  (cytosol)
   Genes: k141_76_8

7. UTP:cytidine 5'-phosphotransferase, EC 2.7.1.48
   Cytidine + UTP → CMP + H+ + UDP  (cytosol)
   Genes: k141_76_8

8. UTP:uridine 5'-phosphotransferase, EC 2.7.1.48
   Uridine + UTP → H+ + UDP + UMP  (cytosol)
   Genes: k141_76_8

9. DGTP:uridine 5'-phosphotransferase, EC 2.7.1.48
   DGTP + Uridine → DGDP + H+ + UMP  (cytosol)
   Genes: k141_76_8

10. Dihydropyrimidinase, EC 3.5.2.2
   5,6-dihydrouracil + H2O → N-Carbamoyl-beta-alanine + H+  (cytosol)
   Genes: k141_291_37

11. Beta-ureidopropionase, EC 3.5.1.6
   N-Carbamoyl-beta-alanine + H2O + 2 H+ → Beta-Alanine + CO2 + Ammonium  (cytosol)
   Genes: k141_659_18

12. DTTP:uridine 5'-phosphotransferase, EC 2.7.1.48
   DTTP + Uridine → DTDP + H+ + UMP  (cytosol)
   Genes: k141_76_8

13. Pyrimidine-nucleoside phosphorylase (cytosine), EC 2.4.2.2
   Cytosine + Alpha-D-Ribose 1-phosphate ⇌ Cytidine + Phosphate  (cytosol)
   Genes: k141_120_160

14. DATP:cytidine 5'-phosphotransferase, EC 2.7.1.48
   Cytidine + DATP → CMP + DADP + H+  (cytosol)
   Genes: k141_76_8

15. DCTP:cytidine 5'-phosphotransferase, EC 2.7.1.48
   Cytidine + DCTP → CMP + DCDP + H+  (cytosol)
   Genes: k141_76_8

16. DGTP:cytidine 5'-phosphotransferase, EC 2.7.1.48
   Cytidine + DGTP → CMP + DGDP + H+  (cytosol)
   Genes: k141_76_8

17. DTTP:cytidine 5'-phosphotransferase, EC 2.7.1.48
   Cytidine + DTTP → CMP + DTDP + H+  (cytosol)
   Genes: k141_76_8

18. ITP:cytidine 5'-phosphotransferase, EC 2.7.1.48
   Cytidine + ITP → CMP + H+ + IDP  (cytosol)
   Genes: k141_475_8 or k141_76_8

19. Pyruvate kinase(5), EC 2.7.1.40
   H+ + IDP + Phosphoenolpyruvate → ITP + Pyruvate  (cytosol)
   Genes: k141_381_39 or k141_554_43

20. Uridine kinase (ITP:Uridine), EC 2.7.1.48
   ITP + Uridine → H+ + IDP + UMP  (cytosol)
   Genes: k141_475_8 or k141_76_8

21. RNTR3_2
   CTP + Reduced FMN → DCTP + FMN C17H19N4O9P + H2O  (cytosol)
   Genes: k141_467_28

22. DCTP:uridine 5'-phosphotransferase, EC 2.7.1.48
   DCTP + Uridine → DCDP + H+ + UMP  (cytosol)
   Genes: k141_76_8

Genes: k141_659_18, k141_76_8, k141_493_9, k141_625_12, k141_475_7, k141_291_37, k141_475_8, k141_381_39, k141_554_43, k141_120_160, k141_467_28

Subsystem: Pyrimidine metabolism